One subsystem of Gut microbiome atlas model msp_0378, a genome-scale metabolic model of [Eubacterium] sp. CAG:156 (metagenomic species pangenome msp_0378): 11 reactions.
The model file names no subsystems; reactions are grouped by the subsystem or pathway that their identifiers have in BiGG, VMH, KEGG or MetaCyc, so a group may be only a fragment of its pathway.

1. 5'-deoxy-5-fluorocytidine aminohydrolase, EC 3.5.4.5
   NH3 + Doxifluridine => H2O + H+ + 5'-Deoxy-5-fluorocytidine  (cytosol)

2. 5-fluorouridine:phosphate alpha-D-ribosyltransferase, EC 2.4.2.3
   Ribose 1-phosphate + 5-FU <=> Phosphate + H+ + 5-Fluorouridine  (cytosol)

3. ATP:5-fluorouridine 5'-phosphotransferase, EC 2.7.1.48
   ATP + 5-Fluorouridine <=> ADP + 5-Fluorouridine monophosphate  (cytosol)

4. 5-fluorouridine monophosphate:diphosphate, EC 2.4.2.10
   PRPP + 5-FU => PPi + 5-Fluorouridine monophosphate  (cytosol)

5. ATP:5-fluorodeoxyuridine 5'-phosphotransferase, EC 2.7.1.21
   ATP + Floxuridine => ADP + 5-Fluorodeoxyuridine monophosphate  (cytosol)

6. 6-thioinosine 5'-monophosphate:diphosphate, EC 2.4.2.8
   PRPP + Mercaptopurine <=> PPi + 6-Thioinosine 5'-monophosphate  (cytosol)

7. 6-thioinosine 5'-monophosphate:NAD+ oxidoreductase, EC 1.1.1.205
   H2O + NAD + 6-Thioinosine 5'-monophosphate <=> NADH + H+ + 6-Thioxanthine 5'-monophosphate  (cytosol)

8. 6-methylthiopurine 5'-monophosphate ribonucleotide:diphosphate, EC 2.4.2.8
   PRPP + 6-Methylmercaptopurine => PPi + 6-Methylthioinosine-5'-monophosphate  (cytosol)

9. 6-thioguanosine monophosphate:diphosphate, EC 2.4.2.8
   PRPP + Thioguanine <=> PPi + 6-Thioguanosine monophosphate  (cytosol)

10. 6-thioxanthine 5'-monophosphate:L-glutamine amido-ligase, EC 6.3.5.2
   PPi + AMP + L-Glutamate + H+ + 6-Thioguanosine monophosphate => H2O + ATP + L-Glutamine + 6-Thioxanthine 5'-monophosphate  (cytosol)

11. SN38 glucuronide glucuronosohydrolase, EC 3.2.1.31
   H2O + SN-38G => Glucuronate + SN-38  (cytosol)

Subsystem: Drug metabolism - other enzymes